tetrapyrrole biosynthesis II (from glycine) in an organism or community that the file does not name
Subsystem of filtered-Reactions.tbl (DriesClose/Validation-PaRMMoSaHN), a genome-scale metabolic model of an organism or community that the file does not name. It holds 3 reactions and 3 genes.

1. 5-aminolevulinate hydro-lyase (adding 5-aminolevulinate and cyclizing; porphobilinogen-forming) (rxn00029_c0), EC 4.2.1.24
   2 5-Aminolevulinate -> H+ + 2 H2O + Porphobilinogen  (cytosol)
   Genes: KMAKEL_00615

2. porphobilinogen:(4-[2-carboxyethyl]-3-[carboxymethyl]pyrrol-2-yl)methyltransferase (hydrolysing) (rxn00060_c0), EC 2.5.1.61, 4.3.1.8
   H2O + 4 Porphobilinogen -> 4 NH3 + Hydroxymethylbilane  (cytosol)
   Genes: KMAKEL_00625

3. Hydroxymethylbilane hydro-lyase(cyclizing) (rxn02264_c0), EC 4.2.1.75
   Hydroxymethylbilane <-> H2O + UroporphyrinogenIII  (cytosol)
   Genes: KMAKEL_00620

Genes: KMAKEL_00615, KMAKEL_00625, KMAKEL_00620